Biosynthesis of vancomycin group antibiotics in Chamaesiphon minutus PCC 6605
Subsystem of Path2Models BMID000000142669, a genome-scale metabolic model of Chamaesiphon minutus PCC 6605. It holds 1 reaction and 2 genes.
The model assigns no subsystems; reactions are grouped by the KEGG pathway of their KEGG reaction, so a group may be only a fragment of its pathway. Arrows are two-way because the pipeline did not curate directions.

- H2O + dTDP-4-dehydro-6-deoxy-alpha-D-glucose <-> dTDP-alpha-D-glucose in the intracellular. dTDPglucose 4,6-hydro-lyase (EC 4.2.1.46), encoded by Cha6605_0292 or Cha6605_3235. KEGG R06513.

Genes: Cha6605_0292, Cha6605_3235